One subsystem of The Consensus Genome-Scale Metabolic Model of Kluyveromyces marxianus (LabFisUFV/KmarxianusEthanol), a genome-scale metabolic model of Kluyveromyces marxianus: 8 reactions and 11 genes.

- 2-oxoadipic acid + enzyme N6-(lipoyl)lysine + 2 H+ -> [dihydrolipoyllysine-residue succinyltransferase] S-glutaryldihydrolipoyllysine + CO2 in the mitochondrion. 2-Oxoadipate:lipoamde 2-oxidoreductase(decarboxylating and acceptor-succinylating) (EC 1.2.4.2), encoded by KGD1 [KLMA_60541].
- enzyme N6-(dihydrolipoyl)lysine + glutaryl-CoA <-> [dihydrolipoyllysine-residue succinyltransferase] S-glutaryldihydrolipoyllysine + CoA in the mitochondrion. Glutaryl-CoA:dihydrolipoamide S-succinyltransferase (EC 2.3.1.61), encoded by KGD2 [KLMA_50493].
- H2O + L-allysine + NAD <-> 2 H+ + L-2-aminoadipate + NADH in the cytoplasm. L-2-Aminoadipate-6-semialdehyde:NAD+ 6-oxidoreductase (EC 1.2.1.31), encoded by LYS2 [KLMA_80299].
- H2O + L-allysine + NADP(+) <-> 2 H+ + L-2-aminoadipate + NADPH in the cytoplasm. L-2-Aminoadipate-6-semialdehyde:NADP+ 6-oxidoreductase (EC 1.2.1.31), encoded by LYS2 [KLMA_80299].
- 2-oxoglutarate + H+ + N6,N6,N6-trimethyl-L-lysine + oxygen -> 3-hydroxy-N6,N6,N6-trimethyl-L-lysine + CO2 + succinate in the cytoplasm. N6,N6,N6-Trimethyl-L-lysine,2-oxoglutarate:oxygen oxidoreductase (3-hydroxylating) (EC 1.14.11.8), encoded by KLMA_10537.
- protein lysine + S-adenosyl-L-methionine <-> H+ + protein N6-methyl-L-lysine + S-adenosyl-L-homocysteine in the cytoplasm. protein lysine[c]+S-adenosyl-L-methionine[c]<=>protein N6-methyl-L-lysine[c]+S-adenosyl-L-homocysteine[c] (EC 2.1.1.43, 2.1.1.59, 2.1.1.60), encoded by CTM1 [KLMA_20447] or DOT1 [KLMA_40588] or GCD11 [KLMA_60442] or SET1 [KLMA_60252] or SET2 [KLMA_10383] or SET5 [KLMA_10511] or SET6 [KLMA_30450].
- protein N6-methyl-L-lysine + S-adenosyl-L-methionine <-> H+ + protein N6,N6-dimethyl-L-lysine + S-adenosyl-L-homocysteine in the cytoplasm. S-adenosyl-L-methionine:cytochrome-c-L-lysine N6-methyltransferase (EC 2.1.1.43, 2.1.1.59, 2.1.1.60), encoded by CTM1 [KLMA_20447] or DOT1 [KLMA_40588] or GCD11 [KLMA_60442] or SET1 [KLMA_60252] or SET2 [KLMA_10383] or SET5 [KLMA_10511] or SET6 [KLMA_30450].
- protein N6,N6-dimethyl-L-lysine + S-adenosyl-L-methionine -> protein N6,N6,N6-trimethyl-L-lysine + S-adenosyl-L-homocysteine in the cytoplasm. S-adenosyl-L-methionine:cytochrome-c-L-lysine N6-methyltransferase (EC 2.1.1.43, 2.1.1.59, 2.1.1.60), encoded by DOT1 [KLMA_40588] or GCD11 [KLMA_60442] or SET1 [KLMA_60252] or SET2 [KLMA_10383].

Subsystem: Lysine degradation